filtered-Reactions.tbl (DriesClose/Validation-PaRMMoSaHN): backdoor pathway of androgen biosynthesis
Organism: an organism or community that the file does not name
14 reactions and 5 genes.

reaction | equation | compartment | EC | gene rule | PMID
Testosterone:NADP+ 17-oxidoreductase | NADP + Testosterone <=> H+ + NADPH + Androstenedione | cytosol | 1.1.1.64 | KDHFCO_01455 or KDHFCO_01865 or KDHFCO_06540 or KDHFCO_10675 | -
5alpha-pregnane-3,20-dione:NADP+ 5-oxidoreductase | H+ + NADPH + Progesterone => NADP + 5alpha-Pregnane-3,20-dione | cytosol | 1.3.1.22, 1.3.1.4, 1.3.1.30 | KDHFCO_06800 | -
3alpha-hydroxy-5alpha-pregnan-20-one:NADP+ 3-oxidoreductase(A-specific) | H+ + NADPH + 5alpha-Pregnane-3,20-dione <=> NADP + 3-alpha-OH DHP | cytosol | 1.1.1.213 | KDHFCO_01455 | -
Androsterone:NAD+ oxidoreductase | NAD + Androsterone <=> H+ + NADH + Androstanedione | cytosol | 1.1.1.213 | KDHFCO_01455 | -
Androsterone:NADP+ oxidoreductase | NADP + Androsterone <=> H+ + NADPH + Androstanedione | cytosol | 1.1.1.213 | KDHFCO_01455 | -
5alpha-cholestan-3-one:NADP+ delta4-oxidoreductase | H+ + NADPH + Cholestenone => NADP + 5alpha-Cholestan-3-one | cytosol | 1.3.1.22, 1.3.1.4, 1.3.1.30 | KDHFCO_06800 | -
4,5alpha-dihydrocortisone:NADP+ delta4-oxidoreductase | H+ + NADPH + Cortisone => NADP + 4,5alpha-Dihydrocortisone | cytosol | 1.3.1.22, 1.3.1.4, 1.3.1.30 | KDHFCO_06800 | -
3alpha,7alpha-Dihydroxy-5beta-cholestane:NAD+ oxidoreductase (B-specific) | NAD + 5beta-Cholestane-3alpha,7alpha-diol <=> H+ + NADH + 7alpha-Hydroxy-5beta-cholestan-3-one | cytosol | 1.1.1.213 | KDHFCO_01455 | -
3alpha,7alpha-Dihydroxy-5beta-cholestane:NADP+ oxidoreductase (B-specific) | NADP + 5beta-Cholestane-3alpha,7alpha-diol <=> H+ + NADPH + 7alpha-Hydroxy-5beta-cholestan-3-one | cytosol | 1.1.1.213 | KDHFCO_01455 | -
3alpha,7alpha,12alpha-Trihydroxy-5beta-cholestane:NAD+ oxidoreductase (B-specific) | NAD + 3alpha,7alpha,12alpha-Trihydroxycoprostane <=> H+ + NADH + 7alpha,12alpha-Dihydroxy-5beta-cholestan-3-one | cytosol | 1.1.1.213 | KDHFCO_01455 | -
3alpha,7alpha,12alpha-Trihydroxy-5beta-cholestane:NADP+ oxidoreductase (B-specific) | NADP + 3alpha,7alpha,12alpha-Trihydroxycoprostane <=> H+ + NADPH + 7alpha,12alpha-Dihydroxy-5beta-cholestan-3-one | cytosol | 1.1.1.213 | KDHFCO_01455 | -
5alpha-Dihydrodeoxycorticosterone:NADP+ 5-oxidoreductase | H+ + NADPH + DOC => NADP + Allopregnane-21-ol-3,20-dione | cytosol | 1.3.1.22, 1.3.1.4, 1.3.1.30 | KDHFCO_06800 | -
3alpha,21-dihydroxy-5alpha-pregnan-20-one:NADP+ 3-oxidoreductase(A-specific) | H+ + NADPH + Allopregnane-21-ol-3,20-dione <=> NADP + 5-alpha-THDOC | cytosol | 1.1.1.213 | KDHFCO_01455 | -
5alpha-pregnane-3alpha,20alpha-diol:NADP+ oxidoreductase(A-specific) | H+ + NADPH + Allopregnan-20alpha-ol-3-one <=> NADP + Allopregnane-3alpha,20alpha-diol | cytosol | 1.1.1.213 | KDHFCO_01455 | -